Phospholipid Biosynthesis CL(10:0/18:1(9Z)/10:0/18:1(9Z)) (SMP0559381)

Organism: Odoribacter laneus YIT 12061
Category: Metabolite Pathway / Metabolic
Propagated by homology from SMP0001771

Summary
Phospholipids are membrane components in E. coli. The major phospholipids of E. coli are phosphatidylethanolamine, phosphatidylglycerol, and cardiolipin. All phospholipids contain sn-glycerol-3-phosphate esterified with fatty acids at the sn-1 and sn-2 positions. The reaction starts from a glycerone phosphate (dihydroxyacetone phosphate) produced in glycolysis. The glycerone phosphate is transformed into an sn-glycerol 3-phosphate (glycerol 3 phosphate) by NADPH-driven glycerol-3-phosphate dehydrogenase. sn-Glycerol 3-phosphate is transformed to a 1-acyl-sn-glycerol 3-phosphate (lysophosphatidic acid). This can be achieved by an sn-glycerol-3-phosphate acyltransferase that interacts either with a long-chain acyl-CoA or with an acyl-[acp]. The 1-acyl-sn-glycerol 3-phosphate is transformed into a 1,2-diacyl-sn-glycerol 3-phosphate (phosphatidic acid) through a 1-acylglycerol-3-phosphate O-acyltransferase. This compound is then converted into a CPD-diacylglycerol through a CTP phosphatidate cytididyltransferase. CPD-diacylglycerol can be transformed either into an L-1-phosphatidylserine or an L-1-phosphatidylglycerol-phosphate through a phosphatidylserine synthase or a phosphatidylglycerophosphate synthase, respectively. The L-1-phosphatidylserine transforms into L-1-phosphatidylethanolamine through a phosphatidylserine decarboxylase. On the other hand, L-1-phosphatidylglycerol-phosphate gets transformed into an L-1-phosphatidyl-glycerol through a phosphatidylglycerophosphatase. These 2 products combine to produce a cardiolipin and an ethanolamine. The L-1 phosphatidyl-glycerol can also interact with cardiolipin synthase resulting in a glycerol and a cardiolipin.